De Novo Triacylglycerol Biosynthesis TG(18:1(9Z)/20:1(11Z)/20:4(5Z,8Z,11Z,14Z)) (SMP0090519, PW091539)

Organism: Rattus norvegicus
Category: Metabolic

Description:
A triglyceride (TG, triacylglycerol, TAG, or triacylglyceride) is an ester derived from glycerol and three fatty acids. Triglycerides are the main constituents of body fat in humans and other animals, as well as vegetable fat. They are also present in the blood to enable the bidirectional transference of adipose fat and blood glucose from the liver, and are a major component of human skin oils (Wikipedia). De novo biosynthesis of triglycerides is also known as the phosphatidic acid pathway, and it is mainly associated with the liver and adipose tissue. All membrane-localized enzymes are coloured dark green in the image. First, dihydroxyacetone phosphate (or glycerone phosphate) from glycolysis is used by the cytosolic enzyme glycerol-3-phosphate dehydrogenase [NAD(+)] to synthesize sn-glycerol 3-phosphate. Second, the mitochondrial outer membrane enzyme glycerol-3-phosphate acyltransferase esterifies an acyl-group to the sn-1 position of sn-glycerol 3-phosphate to form 1-acyl-sn-glycerol 3-phosphate (lysophosphatidic acid or LPA). The next three steps are localized to the endoplasmic reticulum membrane. The enzyme 1-acyl-sn-glycerol-3-phosphate acyltransferase converts LPA into phosphatidic acid (1,2-diacyl-sn-glycerol 3-phosphate) by esterifying an acyl-group to the sn-2 position of the glycerol backbone. Next, magnesium-dependent phosphatidate phosphatase catalyzes the conversion of phosphatidic acid into diacylglycerol. Last, the enzyme diacylglycerol O-acyltransferase synthesizes triacylglycerol from diacylglycerol and a fatty acyl-CoA.

Proteins:
Glycerol-3-phosphate dehydrogenase [NAD(+)] (Gpd1l, D3ZAP9); Glycerol-3-phosphate acyltransferase 2, mitochondrial (Gpat2, D3ZI76); 1-acylglycerol-3-phosphate O-acyltransferase 1; Lipin 2; Diacylglycerol O-acyltransferase 1 (Dgat1, Q9ERM3)

Metabolites:
Arachidonyl-CoA; Coenzyme A; DG(18:1(9Z)/20:1(11Z)/0:0); Dihydroxyacetone phosphate; Glycerol 3-phosphate; Gondoyl-CoA; Hydrogen Ion; LPA(18:1(9Z)/0:0); NAD; NADH; Oleoyl-CoA; PA(18:1(9Z)/20:1(11Z)); Phosphate; TG(18:1(9Z)/20:1(11Z)/20:4(5Z,8Z,11Z,14Z))[iso6]; Water

Steps:
1. NADH + Dihydroxyacetone phosphate + Hydrogen Ion => NAD + Glycerol 3-phosphate; catalysed by Glycerol-3-phosphate dehydrogenase [NAD(+)], cytoplasmic (Gpd1l)
2. Oleoyl-CoA + Glycerol 3-phosphate => Coenzyme A + LPA(18:1(9Z)/0:0); catalysed by Glycerol-3-phosphate acyltransferase 2, mitochondrial (Gpat2)
3. Transport: LPA(18:1(9Z)/0:0) [Mitochondrial Outer Membrane] => LPA(18:1(9Z)/0:0) [Endoplasmic Reticulum Membrane]
4. LPA(18:1(9Z)/0:0) + Gondoyl-CoA => Coenzyme A + PA(18:1(9Z)/20:1(11Z)); catalysed by 1-acylglycerol-3-phosphate O-acyltransferase 1
5. Water + PA(18:1(9Z)/20:1(11Z)) => DG(18:1(9Z)/20:1(11Z)/0:0) + Phosphate; catalysed by Lipin 2
6. Arachidonyl-CoA + DG(18:1(9Z)/20:1(11Z)/0:0) => Coenzyme A + TG(18:1(9Z)/20:1(11Z)/20:4(5Z,8Z,11Z,14Z))[iso6]; catalysed by Diacylglycerol O-acyltransferase (Dgat1)

Linked pathways:
Glycolysis via Dihydroxyacetone phosphate